Tropane, piperidine and pyridine alkaloid biosynthesis in an organism or community that the file does not name
Subsystem of reannotated_base_v3 (JBEI/OMG), a genome-scale metabolic model of an organism or community that the file does not name. It holds 3 reactions.
The model file names no subsystems; reactions are grouped by the subsystem or pathway that their identifiers have in BiGG, VMH, KEGG or MetaCyc, so a group may be only a fragment of its pathway.

1. L-Lysine:NAD+ 6-oxidoreductase (deaminating) (R00446), EC 1.4.1.18
   H2O + NAD + L-Lysine <=> NADH + NH3 + H+ + Allysine  (cytosol)
   Rhea 25120; KEGG R00446

2. cocaine benzoylhydrolase (R06728), EC 3.1.1.1, 3.1.1.84
   H2O + Cocaine <=> Benzoate + Methyl ecgonine  (cytosol)
   Rhea 27509; KEGG R06728

3. Atropine acylhydrolase (R03563), EC 3.1.1.10
   H2O + Atropine <=> Tropine + Tropate  (cytosol)
   Rhea 23307; KEGG R03563